Pathway: Fluorobenzoate degradation - Pseudomonas sp. AN-1
KEGG pathway psao00364
Organism: Pseudomonas sp. AN-1 (Prokaryotes > Bacteria > other Gammaproteobacteria > Pseudomonas)
Projected from a reference pathway through KEGG orthologs, so not all of it need apply to this organism.
Only part of this genome's gene assignments is listed here.
Class: Metabolism > Xenobiotics biodegradation and metabolism

[Reactions]
2-Fluorobenzoate => 2-Fluorocyclohexadiene-cis,cis-1,2-diol-1-carboxylate. 2-Fluorobenzoate + NADH + H+ + Oxygen <=> 2-Fluorocyclohexadiene-cis,cis-1,2-diol-1-carboxylate + NAD+ (R08100, EC 1.14.12.10). Catalysed by benzoate/toluate 1,2-dioxygenase subunit alpha: benA (SK095_13940); benzoate/toluate 1,2-dioxygenase subunit beta: benB (SK095_13935).
2-Fluorobenzoate => 6-Fluorocyclohexadiene-cis,cis-1,2-diol-1-carboxylate. 2-Fluorobenzoate + NADH + H+ + Oxygen <=> 6-Fluorocyclohexadiene-cis,cis-1,2-diol-1-carboxylate + NAD+ (R08101, EC 1.14.12.10). Catalysed by benzoate/toluate 1,2-dioxygenase subunit alpha: benA; benzoate/toluate 1,2-dioxygenase subunit beta: benB.
3-Fluorobenzoate => 3-Fluorocyclohexadiene-cis,cis-1,2-diol-1-carboxylate. 3-Fluorobenzoate + NADH + Oxygen + H+ <=> 3-Fluorocyclohexadiene-cis,cis-1,2-diol-1-carboxylate + NAD+ (R08108, EC 1.14.12.10). Catalysed by benzoate/toluate 1,2-dioxygenase subunit alpha: benA; benzoate/toluate 1,2-dioxygenase subunit beta: benB.
3-Fluorocyclohexadiene-cis,cis-1,2-diol-1-carboxylate => 3-Fluorocatechol. 3-Fluorocyclohexadiene-cis,cis-1,2-diol-1-carboxylate + NAD+ <=> 3-Fluorocatechol + NADH + CO2 + H+ (R08111, EC 1.3.1.25). Catalysed by dihydroxycyclohexadiene carboxylate dehydrogenase: SK095_13925.
3-Fluorobenzoate => 5-Fluorocyclohexadiene-cis,cis-1,2-diol-1-carboxylate. 3-Fluorobenzoate + NADH + H+ + Oxygen <=> 5-Fluorocyclohexadiene-cis,cis-1,2-diol-1-carboxylate + NAD+ (R08109, EC 1.14.12.10). Catalysed by benzoate/toluate 1,2-dioxygenase subunit alpha: benA; benzoate/toluate 1,2-dioxygenase subunit beta: benB.
5-Fluorocyclohexadiene-cis,cis-1,2-diol-1-carboxylate => 4-Fluorocatechol. 5-Fluorocyclohexadiene-cis,cis-1,2-diol-1-carboxylate + NAD+ <=> 4-Fluorocatechol + NADH + CO2 + H+ (R08112, EC 1.3.1.25). Catalysed by dihydroxycyclohexadiene carboxylate dehydrogenase: SK095_13925.
4-Fluorobenzoate => 4-Fluorocyclohexadiene-cis,cis-1,2-diol-1-carboxylate. 4-Fluorobenzoate + NADH + H+ + Oxygen <=> 4-Fluorocyclohexadiene-cis,cis-1,2-diol-1-carboxylate + NAD+ (R08110, EC 1.14.12.10). Catalysed by benzoate/toluate 1,2-dioxygenase subunit alpha: benA; benzoate/toluate 1,2-dioxygenase subunit beta: benB.
4-Fluorocyclohexadiene-cis,cis-1,2-diol-1-carboxylate => 4-Fluorocatechol. 4-Fluorocyclohexadiene-cis,cis-1,2-diol-1-carboxylate + NAD+ <=> 4-Fluorocatechol + NADH + CO2 + H+ (R08113, EC 1.3.1.25). Catalysed by dihydroxycyclohexadiene carboxylate dehydrogenase: SK095_13925.
